Pathway: 2-Oxocarboxylic acid metabolism - Geoalkalibacter subterraneus
KEGG pathway gsb01210
Organism: Geoalkalibacter subterraneus (Prokaryotes > Bacteria > Thermodesulfobacteriota > Geoalkalibacter)
Genes are placed on KEGG's reference pathway by orthology. The organism may not use every step.
Class: Pathway map

## Valine/isoleucine biosynthesis, pyruvate => valine / 2-oxobutanoate => isoleucine (module M00019, complete in this genome)
1. Pyruvate => (S)-2-Acetolactate. (S)-2-Acetolactate + CO2 <=> 2 Pyruvate (R00226, EC 2.2.1.6). Catalysed by acetolactate synthase I/II/III large subunit: GSUB_08785, GSUB_10925, GSUB_12790; acetolactate synthase I/III small subunit: GSUB_10920.
2. (S)-2-Acetolactate <=> 3-Hydroxy-3-methyl-2-oxobutanoic acid (R05071, EC 1.1.1.86). Catalysed by ketol-acid reductoisomerase: GSUB_10915.
3. 3-Hydroxy-3-methyl-2-oxobutanoic acid => (R)-2,3-Dihydroxy-3-methylbutanoate. (R)-2,3-Dihydroxy-3-methylbutanoate + NADP+ <=> 3-Hydroxy-3-methyl-2-oxobutanoic acid + NADPH + H+ (R04440, EC 1.1.1.86). Catalysed by ketol-acid reductoisomerase: GSUB_10915.
* Alternative to steps 2-3: (S)-2-Acetolactate => (R)-2,3-Dihydroxy-3-methylbutanoate. (R)-2,3-Dihydroxy-3-methylbutanoate + NADP+ <=> (S)-2-Acetolactate + NADPH + H+ (R04439, EC 1.1.1.86). Catalysed by ketol-acid reductoisomerase: GSUB_10915.
4. (R)-2,3-Dihydroxy-3-methylbutanoate => 3-Methyl-2-oxobutanoic acid. (R)-2,3-Dihydroxy-3-methylbutanoate <=> 3-Methyl-2-oxobutanoic acid + H2O (R04441, EC 4.2.1.9). Catalysed by dihydroxy-acid dehydratase: GSUB_10930.
5. 3-Methyl-2-oxobutanoic acid <=> L-Valine. L-Valine + 2-Oxoglutarate <=> 3-Methyl-2-oxobutanoic acid + L-Glutamate (R01214, EC 2.6.1.42). Catalysed by branched-chain amino acid aminotransferase: GSUB_01955, GSUB_04405.
6. New starting compound: 2-Oxobutanoate => (S)-2-Aceto-2-hydroxybutanoate. Pyruvate + 2-Oxobutanoate <=> (S)-2-Aceto-2-hydroxybutanoate + CO2 (R08648, EC 2.2.1.6). Catalysed by acetolactate synthase I/II/III large subunit: GSUB_08785, GSUB_10925, GSUB_12790; acetolactate synthase I/III small subunit: GSUB_10920.
7. (S)-2-Aceto-2-hydroxybutanoate <=> (R)-3-Hydroxy-3-methyl-2-oxopentanoate (R05069, EC 1.1.1.86). Catalysed by ketol-acid reductoisomerase: GSUB_10915.
8. (R)-3-Hydroxy-3-methyl-2-oxopentanoate => (R)-2,3-Dihydroxy-3-methylpentanoate. (R)-2,3-Dihydroxy-3-methylpentanoate + NADP+ <=> (R)-3-Hydroxy-3-methyl-2-oxopentanoate + NADPH + H+ (R05068, EC 1.1.1.86). Catalysed by ketol-acid reductoisomerase: GSUB_10915.
9. (R)-2,3-Dihydroxy-3-methylpentanoate => (S)-3-Methyl-2-oxopentanoic acid. (R)-2,3-Dihydroxy-3-methylpentanoate <=> (S)-3-Methyl-2-oxopentanoic acid + H2O (R05070, EC 4.2.1.9). Catalysed by dihydroxy-acid dehydratase: GSUB_10930.
10. (S)-3-Methyl-2-oxopentanoic acid <=> L-Isoleucine. L-Isoleucine + 2-Oxoglutarate <=> (S)-3-Methyl-2-oxopentanoic acid + L-Glutamate (R02199, EC 2.6.1.42). Catalysed by branched-chain amino acid aminotransferase: GSUB_01955, GSUB_04405.

## Citrate cycle, first carbon oxidation, oxaloacetate => 2-oxoglutarate (module M00010, complete in this genome)
1. Oxaloacetate + Acetyl-CoA => Citrate. Citrate + CoA <=> Acetyl-CoA + H2O + Oxaloacetate (R00351, EC 2.3.3.1). Catalysed by citrate synthase: GSUB_05645.
2. Citrate => Isocitrate. Citrate <=> cis-Aconitate + H2O (R01325, EC 4.2.1.3). Catalysed by aconitate hydratase: acnA (GSUB_08440); aconitate hydratase 2 / 2-methylisocitrate dehydratase: GSUB_04840. Then: Isocitrate <=> cis-Aconitate + H2O (R01900, EC 4.2.1.3). Catalysed by aconitate hydratase: acnA; aconitate hydratase 2 / 2-methylisocitrate dehydratase: GSUB_04840. Alternatively: Citrate <=> Isocitrate (R01324, EC 4.2.1.3). Catalysed by aconitate hydratase: acnA; aconitate hydratase 2 / 2-methylisocitrate dehydratase: GSUB_04840.
3. Isocitrate => 2-Oxoglutarate. Isocitrate + NADP+ <=> Oxalosuccinate + NADPH + H+ (R01899, EC 1.1.1.42). Catalysed by isocitrate dehydrogenase: GSUB_04810. Then: Oxalosuccinate <=> 2-Oxoglutarate + CO2 (R00268, EC 1.1.1.42). Catalysed by isocitrate dehydrogenase: GSUB_04810. Alternatively: Isocitrate + NADP+ <=> 2-Oxoglutarate + CO2 + NADPH + H+ (R00267, EC 1.1.1.42). Catalysed by isocitrate dehydrogenase: GSUB_04810.

## Ornithine biosynthesis, glutamate => ornithine (module M00028, complete in this genome)
1. L-Glutamate => N-Acetyl-L-glutamate. Acetyl-CoA + L-Glutamate <=> CoA + N-Acetyl-L-glutamate (R00259, EC 2.3.1.1). Catalysed by amino-acid N-acetyltransferase: GSUB_04480; glutamate N-acetyltransferase / amino-acid N-acetyltransferase: GSUB_04500.
2. N-Acetyl-L-glutamate => N-Acetyl-L-glutamate 5-phosphate. ATP + N-Acetyl-L-glutamate <=> ADP + N-Acetyl-L-glutamate 5-phosphate (R02649, EC 2.7.2.8). Catalysed by acetylglutamate kinase: GSUB_03050.
3. N-Acetyl-L-glutamate 5-phosphate => N-Acetyl-L-glutamate 5-semialdehyde. N-Acetyl-L-glutamate 5-semialdehyde + Orthophosphate + NADP+ <=> N-Acetyl-L-glutamate 5-phosphate + NADPH + H+ (R03443, EC 1.2.1.38). Catalysed by N-acetyl-gamma-glutamyl-phosphate reductase: argC (GSUB_10855).
4. N-Acetyl-L-glutamate 5-semialdehyde => N-Acetylornithine. N-Acetylornithine + 2-Oxoglutarate <=> N-Acetyl-L-glutamate 5-semialdehyde + L-Glutamate (R02283, EC 2.6.1.11). Catalysed by acetylornithine/N-succinyldiaminopimelate aminotransferase: GSUB_03045.
5. N-Acetylornithine => L-Ornithine. N-Acetylornithine + H2O <=> Acetate + L-Ornithine (R00669, EC 3.5.1.16). Catalysed by acetylornithine deacetylase: GSUB_00785. Alternatively: N-Acetylornithine + L-Glutamate <=> L-Ornithine + N-Acetyl-L-glutamate (R02282, EC 2.3.1.35). Catalysed by glutamate N-acetyltransferase / amino-acid N-acetyltransferase: GSUB_04500.

## Leucine biosynthesis, 2-oxoisovalerate => 2-oxoisocaproate (module M00432, complete in this genome)
1. 3-Methyl-2-oxobutanoic acid + Acetyl-CoA => alpha-Isopropylmalate. alpha-Isopropylmalate + CoA <=> Acetyl-CoA + 3-Methyl-2-oxobutanoic acid + H2O (R01213, EC 2.3.3.13). Catalysed by 2-isopropylmalate synthase: GSUB_10905, GSUB_12340.
2. alpha-Isopropylmalate => (2R,3S)-3-Isopropylmalate. alpha-Isopropylmalate <=> 2-Isopropylmaleate + H2O (R03968, EC 4.2.1.33). Catalysed by 3-isopropylmalate/(R)-2-methylmalate dehydratase large subunit: GSUB_10900; 3-isopropylmalate/(R)-2-methylmalate dehydratase small subunit: GSUB_10895. Then: (2R,3S)-3-Isopropylmalate <=> 2-Isopropylmaleate + H2O (R04001, EC 4.2.1.33). Catalysed by 3-isopropylmalate/(R)-2-methylmalate dehydratase large subunit: GSUB_10900; 3-isopropylmalate/(R)-2-methylmalate dehydratase small subunit: GSUB_10895.
3. (2R,3S)-3-Isopropylmalate => 4-Methyl-2-oxopentanoate. (2R,3S)-3-Isopropylmalate + NAD+ <=> (2S)-2-Isopropyl-3-oxosuccinate + NADH + H+ (R04426, EC 1.1.1.85). Catalysed by 3-isopropylmalate dehydrogenase: GSUB_10890. Then: 4-Methyl-2-oxopentanoate + CO2 <=> (2S)-2-Isopropyl-3-oxosuccinate (R01652). Non-enzymatic.

## Pyruvate oxidation, pyruvate => acetyl-CoA (module M00307, complete in this genome)
1. Pyruvate + Thiamin diphosphate => 2-(alpha-Hydroxyethyl)thiamine diphosphate. Pyruvate + Thiamin diphosphate <=> 2-(alpha-Hydroxyethyl)thiamine diphosphate + CO2 (R00014, EC 2.2.1.6). Catalysed by acetolactate synthase I/II/III large subunit: GSUB_08785, GSUB_10925, GSUB_12790; acetolactate synthase I/III small subunit: GSUB_10920.
2. 2-(alpha-Hydroxyethyl)thiamine diphosphate + Enzyme N6-(lipoyl)lysine => [Dihydrolipoyllysine-residue acetyltransferase] S-acetyldihydrolipoyllysine + Thiamin diphosphate. Reaction R03270. No gene is listed for this step.
3. [Dihydrolipoyllysine-residue acetyltransferase] S-acetyldihydrolipoyllysine => Acetyl-CoA + Enzyme N6-(dihydrolipoyl)lysine. Reaction R02569. No gene is listed for this step.
* Alternative to steps 1-3: Pyruvate => Acetyl-CoA. Pyruvate + CoA + NAD+ <=> Acetyl-CoA + CO2 + NADH + H+ (R00209, EC 1.2.1.104). Catalysed by dihydrolipoyl dehydrogenase: GSUB_12350. Alternatively: 2 Reduced ferredoxin + Acetyl-CoA + CO2 + 2 H+ <=> 2 Oxidized ferredoxin + Pyruvate + CoA (R01196, EC 1.2.7.1, 1.2.7.11). Catalysed by 2-oxoglutarate/2-oxoacid ferredoxin oxidoreductase subunit alpha: GSUB_04825, GSUB_06820; 2-oxoglutarate/2-oxoacid ferredoxin oxidoreductase subunit beta: GSUB_04830, GSUB_06825; pyruvate-ferredoxin/flavodoxin oxidoreductase: GSUB_01310. Alternatively: Pyruvate + CoA + Oxidized flavodoxin <=> Acetyl-CoA + CO2 + Reduced flavodoxin (R10866, EC 1.2.8.1). Catalysed by pyruvate-ferredoxin/flavodoxin oxidoreductase: GSUB_01310.
4. Enzyme N6-(dihydrolipoyl)lysine => Enzyme N6-(lipoyl)lysine. Enzyme N6-(dihydrolipoyl)lysine + NAD+ <=> Enzyme N6-(lipoyl)lysine + NADH + H+ (R07618, EC 1.8.1.4). Catalysed by dihydrolipoyl dehydrogenase: GSUB_12350.

## Isoleucine biosynthesis, pyruvate => 2-oxobutanoate (module M00535, partly present)
1. Pyruvate => (R)-2-Methylmalate. Reaction R07399. No gene is listed for this step.
2. (R)-2-Methylmalate => 2-Methylmaleate. (R)-2-Methylmalate <=> 2-Methylmaleate + H2O (R03896, EC 4.2.1.35). Catalysed by 3-isopropylmalate/(R)-2-methylmalate dehydratase large subunit: GSUB_10900; 3-isopropylmalate/(R)-2-methylmalate dehydratase small subunit: GSUB_10895.
3. 2-Methylmaleate => D-erythro-3-Methylmalate. 2-Methylmaleate + H2O <=> D-erythro-3-Methylmalate (R03898, EC 4.2.1.35). Catalysed by 3-isopropylmalate/(R)-2-methylmalate dehydratase large subunit: GSUB_10900; 3-isopropylmalate/(R)-2-methylmalate dehydratase small subunit: GSUB_10895.
4. D-erythro-3-Methylmalate => 2-Oxobutanoate. 2-Oxobutanoate + CO2 + NADH + H+ <=> D-erythro-3-Methylmalate + NAD+ (R00994, EC 1.1.1.85). Catalysed by 3-isopropylmalate dehydrogenase: GSUB_10890.

## Further reactions
* L-Aspartate => 4-Phospho-L-aspartate. ATP + L-Aspartate <=> ADP + 4-Phospho-L-aspartate (R00480, EC 2.7.2.4). Catalysed by aspartate kinase: GSUB_12345.
* 4-Phospho-L-aspartate => L-Aspartate 4-semialdehyde. L-Aspartate 4-semialdehyde + Orthophosphate + NADP+ <=> 4-Phospho-L-aspartate + NADPH + H+ (R02291, EC 1.2.1.11). Catalysed by aspartate-semialdehyde dehydrogenase: GSUB_10885, GSUB_13595.
* 2-Oxoglutarate <=> L-Glutamate. L-Alanine + 2-Oxoglutarate <=> Pyruvate + L-Glutamate (R00258, EC 2.6.1.2). Catalysed by alanine-synthesizing transaminase: GSUB_16390.
* Links 2-Oxoglutarate + L-Phenylalanine and L-Glutamate + Phenylpyruvate. L-Phenylalanine + 2-Oxoglutarate <=> Phenylpyruvate + L-Glutamate (R00694, EC 2.6.1.1). Catalysed by aspartate aminotransferase: GSUB_10805.
* Links 2-Oxoglutarate + L-Tyrosine and L-Glutamate + 3-(4-Hydroxyphenyl)pyruvate. L-Tyrosine + 2-Oxoglutarate <=> 3-(4-Hydroxyphenyl)pyruvate + L-Glutamate (R00734, EC 2.6.1.1). Catalysed by aspartate aminotransferase: GSUB_10805.
* 2-Oxoglutarate => Succinyl-CoA. 2 Reduced ferredoxin + Succinyl-CoA + CO2 + 2 H+ <=> 2 Oxidized ferredoxin + 2-Oxoglutarate + CoA (R01197, EC 1.2.7.11, 1.2.7.3). Catalysed by 2-oxoglutarate/2-oxoacid ferredoxin oxidoreductase subunit alpha: GSUB_04825, GSUB_06820; 2-oxoglutarate/2-oxoacid ferredoxin oxidoreductase subunit beta: GSUB_04830, GSUB_06825; 2-oxoglutarate ferredoxin oxidoreductase subunit delta: GSUB_04820, GSUB_06815; 2-oxoglutarate ferredoxin oxidoreductase subunit gamma: GSUB_04835, GSUB_06830.
* 2-Oxoglutarate => Succinyl-CoA. 2-Oxoglutarate + CoA + NAD+ <=> Succinyl-CoA + CO2 + NADH + H+ (R08549, EC 1.2.1.105). Catalysed by 2-oxoglutarate dehydrogenase E1 component: sucA (GSUB_02640); dihydrolipoyl dehydrogenase: GSUB_12350; 2-oxoglutarate dehydrogenase E2 component (dihydrolipoamide succinyltransferase): GSUB_02645.
* 2-Oxoadipate => Glutaryl-CoA. 2-Oxoadipate + CoA + NAD+ <=> Glutaryl-CoA + CO2 + NADH + H+ (R01933, EC 1.2.1.-). Catalysed by dihydrolipoyl dehydrogenase: GSUB_12350; 2-oxoglutarate dehydrogenase E2 component (dihydrolipoamide succinyltransferase): GSUB_02645.
* 3-Methyl-2-oxobutanoic acid => 2-Methylpropanoyl-CoA. 3-Methyl-2-oxobutanoic acid + CoA + NAD+ <=> 2-Methylpropanoyl-CoA + CO2 + NADH + H+ (R01210, EC 1.2.1.25). Catalysed by dihydrolipoyl dehydrogenase: GSUB_12350.
* 2-Oxobutanoate <=> (S)-2-Aminobutanoate. (S)-2-Aminobutanoate + 2-Oxoglutarate <=> 2-Oxobutanoate + L-Glutamate (R10991, EC 2.6.1.42). Catalysed by branched-chain amino acid aminotransferase: GSUB_01955, GSUB_04405.
* (S)-3-Methyl-2-oxopentanoic acid => (S)-2-Methylbutanoyl-CoA. (S)-3-Methyl-2-oxopentanoic acid + CoA + NAD+ <=> (S)-2-Methylbutanoyl-CoA + CO2 + NADH + H+ (R03171, EC 1.2.1.25). Catalysed by dihydrolipoyl dehydrogenase: GSUB_12350.
* Oxaloacetate <=> L-Aspartate. L-Aspartate + 2-Oxoglutarate <=> Oxaloacetate + L-Glutamate (R00355, EC 2.6.1.1). Catalysed by aspartate aminotransferase: GSUB_10805.
* alpha-Isopropylmalate => (2R,3S)-3-Isopropylmalate. (2R,3S)-3-Isopropylmalate <=> alpha-Isopropylmalate (R10170, EC 4.2.1.33). Catalysed by 3-isopropylmalate/(R)-2-methylmalate dehydratase large subunit: GSUB_10900; 3-isopropylmalate/(R)-2-methylmalate dehydratase small subunit: GSUB_10895.
* (2R,3S)-3-Isopropylmalate => 4-Methyl-2-oxopentanoate. (2R,3S)-3-Isopropylmalate + NAD+ <=> 4-Methyl-2-oxopentanoate + CO2 + NADH + H+ (R10052, EC 1.1.1.85). Catalysed by 3-isopropylmalate dehydrogenase: GSUB_10890.
* 4-Methyl-2-oxopentanoate <=> L-Leucine. L-Leucine + 2-Oxoglutarate <=> 4-Methyl-2-oxopentanoate + L-Glutamate (R01090, EC 2.6.1.42). Catalysed by branched-chain amino acid aminotransferase: GSUB_01955, GSUB_04405.
* 4-Methyl-2-oxopentanoate => 3-Methylbutanoyl-CoA. 4-Methyl-2-oxopentanoate + CoA + NAD+ <=> 3-Methylbutanoyl-CoA + CO2 + NADH + H+ (R01651, EC 1.2.1.25). Catalysed by dihydrolipoyl dehydrogenase: GSUB_12350.
* 2-(2'-Methylthio)ethylmalic acid <=> 3-(2'-Methylthio)ethylmalic acid (R08620, EC 4.2.1.170). Catalysed by 3-isopropylmalate/(R)-2-methylmalate dehydratase large subunit: GSUB_10900.
* Links 2-Oxo-5-methylthiopentanoic acid and Homomethionine. 2-Oxo-5-methylthiopentanoic acid + L-Amino acid <=> Homomethionine + 2-Oxo acid (R08622, EC 2.6.1.-). Catalysed by branched-chain amino acid aminotransferase: GSUB_01955, GSUB_04405.
* 2-(3'-Methylthio)propylmalic acid <=> 3-(3'-Methylthio)propylmalic acid (R08624, EC 4.2.1.170). Catalysed by 3-isopropylmalate/(R)-2-methylmalate dehydratase large subunit: GSUB_10900.
* Links 2-Oxo-6-methylthiohexanoic acid and Dihomomethionine. 2-Oxo-6-methylthiohexanoic acid + L-Amino acid <=> Dihomomethionine + 2-Oxo acid (R08626, EC 2.6.1.-). Catalysed by branched-chain amino acid aminotransferase: GSUB_01955, GSUB_04405.
* 2-(4'-Methylthio)butylmalic acid <=> 3-(4'-Methylthio)butylmalic acid (R08628, EC 4.2.1.170). Catalysed by 3-isopropylmalate/(R)-2-methylmalate dehydratase large subunit: GSUB_10900.
* 2-(5'-Methylthio)pentylmalic acid <=> 3-(5'-Methylthio)pentylmalic acid (R08634, EC 4.2.1.170). Catalysed by 3-isopropylmalate/(R)-2-methylmalate dehydratase large subunit: GSUB_10900.
* 2-(6'-Methylthio)hexylmalic acid <=> 3-(6'-Methylthio)hexylmalic acid (R08641, EC 4.2.1.170). Catalysed by 3-isopropylmalate/(R)-2-methylmalate dehydratase large subunit: GSUB_10900.
* 2-(7'-Methylthio)heptylmalic acid <=> 3-(7'-Methylthio)heptylmalic acid (R08645, EC 4.2.1.170). Catalysed by 3-isopropylmalate/(R)-2-methylmalate dehydratase large subunit: GSUB_10900.

## Modules complete in this genome
* Valine/isoleucine biosynthesis, pyruvate => valine / 2-oxobutanoate => isoleucine (M00019)
* Ornithine biosynthesis, glutamate => ornithine (M00028)
* Citrate cycle, first carbon oxidation, oxaloacetate => 2-oxoglutarate (M00010)
* Citrate cycle, second carbon oxidation, 2-oxoglutarate => oxaloacetate (M00011)
* Leucine biosynthesis, 2-oxoisovalerate => 2-oxoisocaproate (M00432)
* Pyruvate oxidation, pyruvate => acetyl-CoA (M00307)
